Lactobacillus murinus DSM 20452 = NBRC 14221 (Tjmoutinho/Lactobacillus): Pentose and glucuronate interconversions
Organism: Ligilactobacillus murinus DSM 20452 = NBRC 14221
10 reactions and 11 genes.
The model file names no subsystems; reactions are grouped by the subsystem or pathway that their identifiers have in BiGG, VMH, KEGG or MetaCyc, so a group may be only a fragment of its pathway.

1. ATP:D-ribulose 5-phosphotransferase, EC 2.7.1.16, 2.7.1.47
   ATP + D-Ribulose <=> ADP + H+ + D-Ribulose5-phosphate  (cytosol)
   Genes: 1423772_._3_._peg_._692

2. D-xylose aldose-ketose-isomerase, EC 5.3.1.5
   Xylose <=> D-Lyxulose  (cytosol)
   Genes: 1423772_._3_._peg_._1288

3. UTP:alpha-D-glucose-1-phosphate uridylyltransferase, EC 2.7.7.9
   UTP + Glucose-1-phosphate <=> PPi + UDP-glucose  (cytosol)
   Genes: 1423772_._3_._peg_._404

4. UDP-glucose:NAD+ 6-oxidoreductase, EC 1.1.1.22
   H2O + 2 NAD + UDP-glucose <=> 2 NADH + 3 H+ + UDPglucuronate  (cytosol)
   Genes: 1423772_._3_._peg_._1514 or 1423772_._3_._peg_._356

5. L-Arabitol:NADP+ 1-oxidoreductase, EC 1.1.1.21
   NADP + L-Lyxitol <=> NADPH + H+ + L-Arabinose  (cytosol)
   Genes: 1423772_._3_._peg_._1370

6. L-Arabinose aldose-ketose-isomerase, EC 5.3.1.4
   L-Arabinose <=> L-Ribulose  (cytosol)
   Genes: 1423772_._3_._peg_._694 or 1423772_._3_._peg_._1761

7. ATP:L-ribulose 5-phosphotransferase, EC 2.7.1.16
   ATP + L-Ribulose <=> ADP + H+ + L-ribulose-5-phosphate  (cytosol)
   Genes: 1423772_._3_._peg_._692

8. L-ribulose-5-phosphate 4-epimerase, EC 5.1.3.4
   L-ribulose-5-phosphate <=> D-Xylulose5-phosphate  (cytosol)
   Genes: 1423772_._3_._peg_._693

9. L-ribulose-5-phosphate 3-epimerase, EC 5.-.-.-, 5.1.3.1, 5.1.3.22
   L-ribulose-5-phosphate <=> L-Xylulose 5-phosphate  (cytosol)
   Genes: 1423772_._3_._peg_._1805

10. L-xylulose 1-phosphate glycolaldehyde-lyase (glycerone-phosphate-forming), EC 4.1.2.19
   L-Xylulose 1-phosphate <=> Glycerone-phosphate + Glycolaldehyde  (cytosol)
   Genes: 1423772_._3_._peg_._1797